One subsystem of AGORA2 Helicobacter pylori Hp P 2, a genome-scale metabolic model of Helicobacter pylori Hp P 2, version 2.01: 24 reactions and 32 genes.
Reactions are grouped by the subsystem they have in other AGORA2 strains.

1. 1-Pyrroline-4-hydroxy-2-carboxylate aminohydrolase (decyclizing), EC 3.5.4.22
   1-Pyrroline-4-hydroxy-2-carboxylate + H2O + H+ <=> 2,5-Dioxopentanoate + Ammonium  (cytoplasm)
   Genes: AYS64_RS07445

2. 5-deoxyadenosine nuclosidase
   5-Deoxyadenosine + H2O => 5-deoxyribose + Adenine  (cytoplasm)

3. N-acetylornithine carbamoyltransferase, EC 2.1.3.9
   N(2)-acetyl-L-ornithine + Carbamoyl phosphate => N-Acetyl-L-citrulline + phosphate  (cytoplasm)
   Genes: WP_001177250.1 or AYS64_RS02155

4. Adenosylmethionine Decarboxylase, EC 4.1.1.50
   S-Adenosyl-L-methionine + H+ => S-Adenosylmethioninamine + CO2  (cytoplasm)

5. amidase, EC 3.5.1.4
   4-Guanidinobutanamide + H2O => 4-Guanidinobutanoate + Ammonium  (cytoplasm)
   Genes: AYS64_RS01845

6. L-Arginine:glycine amidinotransferase
   4-Aminobutanoate + L-arginine <=> 4-Guanidinobutanoate + Ornithine  (cytoplasm)
   Genes: AYS64_RS07505 or WP_001155045.1

7. ornithine transaminase, EC 2.6.1.13
   2-Oxoglutarate + Ornithine => L-Glutamate 5-semialdehyde + L-glutamate  (cytoplasm)

8. amidase, EC 3.5.1.4
   H2O + 2-Phenylacetamide => Ammonium + phenylacetate  (cytoplasm)
   Genes: AYS64_RS01845

9. amidase, EC 3.5.1.4
   Acetamide + H2O => Acetate + Ammonium  (cytoplasm)
   Genes: AYS64_RS01845

10. amidase, EC 3.5.1.4
   Acrylamide + H2O => acrylate + Ammonium  (cytoplasm)
   Genes: AYS64_RS01845

11. arginine decarboxylase, EC 4.1.1.19
   L-arginine + H+ => agmatinium(2+) + CO2  (cytoplasm)
   Genes: WP_001158535.1 or AYS64_RS05755

12. Agmantine deiminase, EC 3.5.3.12
   agmatinium(2+) + H2O => N-Carbamoylputrescine + Ammonium  (cytoplasm)
   Genes: AYS64_RS00640 or WP_000827201.1

13. Creatinine iminohydrolase
   creatinine + H2O + H+ <=> N-Methylhydantoin + Ammonium  (cytoplasm)
   Genes: AYS64_RS04235 or WP_000825022.1 or AYS64_RS04245

14. L-Erythro-4-Hydroxyglutamate:2-Oxoglutarate Aminotransferase, EC 2.6.1.1
   2-Oxoglutarate + erythro-4-hydroxy-L-glutamate(1-) => 4-hydroxy-2-oxoglutarate(2-) + L-glutamate  (cytoplasm)
   Genes: AYS64_RS03595 or WP_001147076.1

15. 2-dehydro-3-deoxy-phosphogluconate aldolase, EC 4.1.2.14
   4-hydroxy-2-oxoglutarate(2-) <=> glyoxylate + Pyruvate  (cytoplasm)
   Genes: (AYS64_RS05405 and AYS64_RS05405) or AYS64_RS05405

16. gamma-glutamyl-gamma aminobutyric acid dehydrogenase, EC 1.2.1.-
   gamma-glutamyl-gamma-butyraldehyde + H2O + NADP+ <=> gamma-glutamyl-gamma aminobutyric acid + 2 H+ + NADPH  (cytoplasm)
   Genes: AYS64_RS06270 or WP_000860934.1

17. Gamma-glutamyl-gamma aminobutyric acid dehydrogenase, NAD, EC 1.2.1.-
   gamma-glutamyl-gamma-butyraldehyde + H2O + NAD+ <=> gamma-glutamyl-gamma aminobutyric acid + 2 H+ + NADH  (cytoplasm)
   Genes: WP_000860934.1 or AYS64_RS06270

18. Glutathionylspermidine synthetase, EC 6.3.1.8
   ATP + Reduced glutathione + Spermidine => ADP + Glutathionylspermidine + H+ + phosphate  (cytoplasm)
   Genes: WP_001197196.1

19. methylthioadenosine nucleosidase, EC 3.2.2.16
   5-Methylthioadenosine + H2O => 5-Methylthio-D-ribose + Adenine  (cytoplasm)

20. L-ProlineNADP+ 5-oxidoreductase, EC 1.5.1.2
   NADP+ + L-proline <=> 1-Pyrroline-5-carboxylate + 2 H+ + NADPH  (cytoplasm)
   Genes: AYS64_RS06115 or WP_000404568.1

21. L-ProlineNAD+ 5-Oxidoreductase, EC 1.5.1.2, 1.5.99.8
   NAD+ + L-proline => 1-Pyrroline-5-carboxylate + 2 H+ + NADH  (cytoplasm)
   Genes: AYS64_RS06115 or WP_000404568.1

22. Proline Dehydrogenase, EC 1.5.-.-, 1.5.99.8
   FAD + L-proline => 1-Pyrroline-5-carboxylate + FADH2 + H+  (cytoplasm)
   Genes: AYS64_RS00675

23. Proline dehydrogenase (trans-4-Hydroxy-L-proline), EC 1.5.99.8
   trans-4-hydroxy-L-proline + FAD <=> L-1-Pyrroline-3-hydroxy-5-carboxylate + FADH2 + H+  (cytoplasm)
   Genes: AYS64_RS00675

24. urease, EC 3.5.1.5
   H2O + 2 H+ + Urea => CO2 + 2 Ammonium  (cytoplasm)
   Genes: (AYS64_RS00755 and AYS64_RS00760 and AYS64_RS00760) or ((WP_000583025.1 or AYS64_RS00745) and (AYS64_RS00740 or WP_001895498.1) and AYS64_RS00730 and (AYS64_RS00735 or WP_000238762.1)) or AYS64_RS04015

Genes: AYS64_RS07445, WP_001177250.1, AYS64_RS02155, AYS64_RS00640, WP_000827201.1, AYS64_RS01845, AYS64_RS07505, WP_001155045.1, WP_001158535.1, AYS64_RS05755, AYS64_RS04235, WP_000825022.1, AYS64_RS04245, AYS64_RS05405, AYS64_RS03595, WP_001147076.1, AYS64_RS06270, WP_000860934.1, WP_001197196.1, AYS64_RS06115, WP_000404568.1, AYS64_RS00675, AYS64_RS00755, AYS64_RS00760, WP_000583025.1, AYS64_RS00745, AYS64_RS00740, WP_001895498.1, AYS64_RS00730, AYS64_RS00735, WP_000238762.1, AYS64_RS04015

Subsystem: Arginine and proline metabolism